One subsystem of AGORA2 Escherichia coli 2860050, a genome-scale metabolic model of Escherichia coli 2860050, version 2.01: 17 reactions and 23 genes.

- 5-amino-1-(5-phospho-D-ribosyl)imidazole-4-carboxylate + H+ => 5-amino-1-(5-phospho-D-ribosyl)imidazole + CO2 in the cytosol. 5aizc decarboxylase (EC 4.1.1.21), encoded by (EC2860050_RS02450 and EC2860050_RS02445) or EC2860050_RS02445 or EC2860050_RS02450.
- 5-Hydroxyisourate + H2O <=> 5-Hydroxy-2-oxo-4-ureido-2,5-dihydro-1H-imidazole-5-carboxylate + H+ in the cytosol. 5-Hydroxyisourate amidohydrolase, encoded by EC2860050_RS05675 or WP_000126567.1.
- Adenosine + H2O + H+ => Inosine + Ammonium in the cytosol. Adenosine Deaminase (EC 3.5.4.4), encoded by EC2860050_RS09455 or WP_001711896.1.
- Inosine + phosphate <=> Hypoxanthine + alpha-D-Ribose 1-phosphate in the cytosol. Purine-Nucleoside Phosphorylase (Inosine) (EC 2.4.2.1, 2.4.2.15), encoded by EC2860050_RS24915 or WP_001712246.1.
- Deoxyinosine + phosphate <=> 2-Deoxy-D-ribose 1-phosphate + Hypoxanthine in the cytosol. Purine-Nucleoside Phosphorylase (Deoxyinosine) (EC 2.4.2.1, 2.4.2.4), encoded by EC2860050_RS24915 or WP_001712246.1.
- 2-deoxyadenosine + phosphate <=> 2-Deoxy-D-ribose 1-phosphate + Adenine in the cytosol. Purine-Nucleoside Phosphorylase (Deoxyadenosine) (EC 2.4.2.1), encoded by EC2860050_RS24915 or WP_001712246.1.
- Deoxyguanosine + phosphate <=> 2-Deoxy-D-ribose 1-phosphate + Guanine in the cytosol. Purine-Nucleoside Phosphorylase (Deoxyguanosine) (EC 2.4.2.1, 2.4.2.4), encoded by EC2860050_RS24915 or WP_001712246.1.
- Guanine + H2O + H+ => Ammonium + Xanthine in the cytosol. Guanine Deaminase (EC 3.5.4.3), encoded by (WP_001295158.1 or EC2860050_RS16195) or (EC2860050_RS09455 or WP_001711896.1).
- Diphosphate + Xanthosine 5-phosphate <=> 5-Phospho-alpha-D-ribose 1-diphosphate + Xanthine in the cytosol. Xanthine phosphoribosyltransferase, reversible (EC 2.4.2.22, 2.4.2.8), encoded by EC2860050_RS00605 or EC2860050_RS01155 or WP_001291990.1.
- H2O + NAD+ + Xanthine => H+ + NADH + Urate in the cytosol. Xanthine:NAD+ Oxidoreductase (EC 1.17.1.4), encoded by EC2860050_RS01260 or (EC2860050_RS16110 and EC2860050_RS16115 and EC2860050_RS16120).
- Guanosine + phosphate <=> Guanine + alpha-D-Ribose 1-phosphate in the cytosol. Purine-Nucleoside Phosphorylase (Guanosine) (EC 2.4.2.1, 2.4.2.15), encoded by EC2860050_RS24915 or WP_001712246.1.
- Nebularine + phosphate <=> Purine + alpha-D-Ribose 1-phosphate in the cytosol. Purine nucleoside:orthophosphate ribosyltransferase, encoded by WP_001712246.1.
- Adenosine + H2O => Adenine + D-ribose in the cytosol. adenosine hydrolase (EC 3.2.2.8), encoded by EC2860050_RS12335 or EC2860050_RS00120.
- Allantoin + H2O => allantoate + H+ in the cytosol. allantoinase (EC 3.5.2.5), encoded by EC2860050_RS02395.
- H2O + IMP => Inosine + phosphate in the cytosol. 5-Nucleotidase (IMP) (EC 3.1.3.5, 3.1.3.99), encoded by EC2860050_RS02245.
- NAD+ + (-)-Ureidoglycolate => H+ + NADH + Oxalureate in the cytosol. ureidoglycolate dehydrogenase (EC 1.1.1.154), encoded by (WP_000703894.1 or EC2860050_RS02420) or (EC2860050_RS02420 or WP_000703894.1).
- NADP+ + (-)-Ureidoglycolate <=> H+ + NADPH + Oxalureate in the cytosol. (S)-urdglyc[c]:nad[c]P+ oxidoreductase (EC 1.1.1.154), encoded by (EC2860050_RS02420 or WP_000703894.1) or (EC2860050_RS02420 or WP_000703894.1).

Subsystem: Purine catabolism